Transport [c, n] in Saccharomyces cerevisiae S288C
Subsystem of The Consensus Genome-Scale Metabolic Model of Yeast (hongzhonglu/digital_cell_course), a genome-scale metabolic model of Saccharomyces cerevisiae S288C. It holds 49 reactions.

reaction | equation | compartment | EC | gene rule | PMID
r_1560: 1D-myo-inositol 1,3,4,5,6-pentakisphosphate diffusion | myo-inositol 1,3,4,5,6-pentakisphosphate [cytoplasm] ⇌ myo-inositol 1,3,4,5,6-pentakisphosphate [nucleus] | several | - | - | -
r_1587: 2-oxoglutarate transport | 2-oxoglutarate [cytoplasm] ⇌ 2-oxoglutarate [nucleus] | several | - | - | -
r_1635: acetate transport | acetate [cytoplasm] ⇌ acetate [nucleus] | several | - | - | -
r_1637: acetyl-CoA transport | acetyl-CoA [cytoplasm] ⇌ acetyl-CoA [nucleus] | several | - | - | -
r_1644: ADP transport | ADP [cytoplasm] ⇌ ADP [nucleus] | several | - | - | -
r_1656: AMP transport | AMP [nucleus] ⇌ AMP [cytoplasm] | several | - | - | -
r_1660: ATP diffusion | ATP [cytoplasm] ⇌ ATP [nucleus] | several | - | - | -
r_1669: bicarbonate transport | bicarbonate [cytoplasm] ⇌ bicarbonate [nucleus] | several | - | - | -
r_1675: CDP transport | CDP [cytoplasm] ⇌ CDP [nucleus] | several | - | - | -
r_1694: CO2 transport | carbon dioxide [nucleus] ⇌ carbon dioxide [cytoplasm] | several | - | - | -
r_1699: coenzyme A transport | coenzyme A [cytoplasm] ⇌ coenzyme A [nucleus] | several | - | - | -
r_1720: dADP transport | dADP [cytoplasm] ⇌ dADP [nucleus] | several | - | - | -
r_1721: dCDP transport | dCDP [cytoplasm] ⇌ dCDP [nucleus] | several | - | - | -
r_1726: deamino-NAD+ diffusion | deamido-NAD(+) [cytoplasm] ⇌ deamido-NAD(+) [nucleus] | several | - | - | -
r_1737: dGDP transport | dGDP [cytoplasm] ⇌ dGDP [nucleus] | several | - | - | -
r_1751: dUDP diffusion | dUDP [cytoplasm] ⇌ dUDP [nucleus] | several | - | - | -
r_1752: dUMP transport | dUMP [cytoplasm] ⇌ dUMP [nucleus] | several | - | - | -
r_1802: GDP transport | GDP [cytoplasm] ⇌ GDP [nucleus] | several | - | - | -
r_1829: H+ diffusion | H+ [cytoplasm] ⇌ H+ [nucleus] | several | - | - | -
r_1839: hydrogen peroxide transport | hydrogen peroxide [cytoplasm] ⇌ hydrogen peroxide [nucleus] | several | - | - | -
r_1849: inositol hexakisphosphate transport | myo-inositol hexakisphosphate [cytoplasm] ⇌ myo-inositol hexakisphosphate [nucleus] | several | - | - | -
r_1890: L-glutamate transport | L-glutamate [cytoplasm] ⇌ L-glutamate [nucleus] | several | - | - | -
r_1892: L-glutamine transport | L-glutamine [cytoplasm] ⇌ L-glutamine [nucleus] | several | - | - | -
r_1966: nicotinamide diffusion | nicotinamide [cytoplasm] ⇌ nicotinamide [nucleus] | several | - | - | -
r_1970: NMN transport | NMN [cytoplasm] ⇌ NMN [nucleus] | several | - | - | -
r_2089: UMP transport | UMP [cytoplasm] ⇌ UMP [nucleus] | several | - | - | -
r_2097: water diffusion | H2O [cytoplasm] ⇌ H2O [nucleus] | several | - | - | -
r_3632: 1-phosphatidyl-1D-myo-inositol 4,5-bisphosphate (1-16:0, 2-16:1) transport, nucleus-cytoplasm | 1-phosphatidyl-1D-myo-inositol 4,5-bisphosphate (1-16:0, 2-16:1) [nucleus] ⇌ 1-phosphatidyl-1D-myo-inositol 4,5-bisphosphate (1-16:0, 2-16:1) [cytoplasm] | several | - | - | -
r_3633: 1-phosphatidyl-1D-myo-inositol 4,5-bisphosphate (1-16:1, 2-16:1) transport, nucleus-cytoplasm | 1-phosphatidyl-1D-myo-inositol 4,5-bisphosphate (1-16:1, 2-16:1) [nucleus] ⇌ 1-phosphatidyl-1D-myo-inositol 4,5-bisphosphate (1-16:1, 2-16:1) [cytoplasm] | several | - | - | -
r_3634: 1-phosphatidyl-1D-myo-inositol 4,5-bisphosphate (1-18:0, 2-16:1) transport, nucleus-cytoplasm | 1-phosphatidyl-1D-myo-inositol 4,5-bisphosphate (1-18:0, 2-16:1) [nucleus] ⇌ 1-phosphatidyl-1D-myo-inositol 4,5-bisphosphate (1-18:0, 2-16:1) [cytoplasm] | several | - | - | -
r_3635: 1-phosphatidyl-1D-myo-inositol 4,5-bisphosphate (1-18:1, 2-16:1) transport, nucleus-cytoplasm | 1-phosphatidyl-1D-myo-inositol 4,5-bisphosphate (1-18:1, 2-16:1) [nucleus] ⇌ 1-phosphatidyl-1D-myo-inositol 4,5-bisphosphate (1-18:1, 2-16:1) [cytoplasm] | several | - | - | -
r_3636: 1-phosphatidyl-1D-myo-inositol 4,5-bisphosphate (1-16:0, 2-18:1) transport, nucleus-cytoplasm | 1-phosphatidyl-1D-myo-inositol 4,5-bisphosphate (1-16:0, 2-18:1) [nucleus] ⇌ 1-phosphatidyl-1D-myo-inositol 4,5-bisphosphate (1-16:0, 2-18:1) [cytoplasm] | several | - | - | -
r_3637: 1-phosphatidyl-1D-myo-inositol 4,5-bisphosphate (1-16:1, 2-18:1) transport, nucleus-cytoplasm | 1-phosphatidyl-1D-myo-inositol 4,5-bisphosphate (1-16:1, 2-18:1) [nucleus] ⇌ 1-phosphatidyl-1D-myo-inositol 4,5-bisphosphate (1-16:1, 2-18:1) [cytoplasm] | several | - | - | -
r_3638: 1-phosphatidyl-1D-myo-inositol 4,5-bisphosphate (1-18:0, 2-18:1) transport, nucleus-cytoplasm | 1-phosphatidyl-1D-myo-inositol 4,5-bisphosphate (1-18:0, 2-18:1) [nucleus] ⇌ 1-phosphatidyl-1D-myo-inositol 4,5-bisphosphate (1-18:0, 2-18:1) [cytoplasm] | several | - | - | -
r_3639: 1-phosphatidyl-1D-myo-inositol 4,5-bisphosphate (1-18:1, 2-18:1) transport, nucleus-cytoplasm | 1-phosphatidyl-1D-myo-inositol 4,5-bisphosphate (1-18:1, 2-18:1) [nucleus] ⇌ 1-phosphatidyl-1D-myo-inositol 4,5-bisphosphate (1-18:1, 2-18:1) [cytoplasm] | several | - | - | -
r_3640: diglyceride (1-16:0, 2-16:1) transport, nucleus-cytoplasm | diglyceride (1-16:0, 2-16:1) [nucleus] ⇌ diglyceride (1-16:0, 2-16:1) [cytoplasm] | several | - | - | -
r_3641: diglyceride (1-16:1, 2-16:1) transport, nucleus-cytoplasm | diglyceride (1-16:1, 2-16:1) [nucleus] ⇌ diglyceride (1-16:1, 2-16:1) [cytoplasm] | several | - | - | -
r_3642: diglyceride (1-18:0, 2-16:1) transport, nucleus-cytoplasm | diglyceride (1-18:0, 2-16:1) [nucleus] ⇌ diglyceride (1-18:0, 2-16:1) [cytoplasm] | several | - | - | -
r_3643: diglyceride (1-18:1, 2-16:1) transport, nucleus-cytoplasm | diglyceride (1-18:1, 2-16:1) [nucleus] ⇌ diglyceride (1-18:1, 2-16:1) [cytoplasm] | several | - | - | -
r_3644: diglyceride (1-16:0, 2-18:1) transport, nucleus-cytoplasm | diglyceride (1-16:0, 2-18:1) [nucleus] ⇌ diglyceride (1-16:0, 2-18:1) [cytoplasm] | several | - | - | -
r_3645: diglyceride (1-16:1, 2-18:1) transport, nucleus-cytoplasm | diglyceride (1-16:1, 2-18:1) [nucleus] ⇌ diglyceride (1-16:1, 2-18:1) [cytoplasm] | several | - | - | -
r_3646: diglyceride (1-18:0, 2-18:1) transport, nucleus-cytoplasm | diglyceride (1-18:0, 2-18:1) [nucleus] ⇌ diglyceride (1-18:0, 2-18:1) [cytoplasm] | several | - | - | -
r_3647: diglyceride (1-18:1, 2-18:1) transport, nucleus-cytoplasm | diglyceride (1-18:1, 2-18:1) [nucleus] ⇌ diglyceride (1-18:1, 2-18:1) [cytoplasm] | several | - | - | -
r_4603: ADP-ribose transport | ADP-ribose [cytoplasm] ⇌ ADP-ribose [nucleus] | several | - | - | -
r_4610: UDP transport | UDP [cytoplasm] ⇌ UDP [nucleus] | several | - | - | -
r_4612: TRX1 disulphide transport | TRX1 disulphide [cytoplasm] ⇌ TRX1 disulphide [nucleus] | several | - | - | -
r_4614: (R)-acetoin transport | (R)-acetoin [cytoplasm] + H+ [cytoplasm] ⇌ H+ [nucleus] + (R)-acetoin [nucleus] | several | - | - | -
r_4617: S-adenosyl-L-methionine transport | S-adenosyl-L-methionine [cytoplasm] ⇌ S-adenosyl-L-methionine [nucleus] | several | - | - | -
r_4746: polyphosphate transport, c-n | H+ [cytoplasm] + polyphosphate [cytoplasm] ⇌ H+ [nucleus] + polyphosphate [nucleus] | several | - | - | -